mbry_add_from_modelseed_4.xml_model (xinlia/BuildGEM): Chlorocyclohexane and chlorobenzene degradation
Organism: Methylocystis bryophila
7 reactions.
The model file names no subsystems; reactions are grouped by the subsystem or pathway that their identifiers have in BiGG, VMH, KEGG or MetaCyc, so a group may be only a fragment of its pathway.

- cis-2-Chlorodienelactone + H2O -> 2-Chloromaleylacetate + H+ in the cytosol. rxn03801 (EC 3.1.1.45), no gene assigned.
- trans-4-Carboxymethylenebut-2-en-4-olide + H2O -> Maleylacetate + H+ in the cytosol. 4-carboxymethylenebut-2-en-4-olide lactonohydrolase (EC 3.1.1.45), no gene assigned.
- 2,5-Dichloro-carboxymethylenebut-2-en-4-olide + H2O -> 2,5-Dichloro-4-oxohex-2-enedioate + H+ in the cytosol. 4-carboxymethylenebut-2-en-4-olide lactonohydrolase (EC 3.1.1.45), no gene assigned.
- Protoanemonin + H2O -> cis-Acetylacrylate + H+ in the cytosol. Protoanemonin lactonohydrolase (EC 3.1.1.45), no gene assigned.
- 2,3,5-Trichlorodienelactone + H2O -> 2,3,5-Trichloromaleylacetate + H+ in the cytosol. 2,3,5-trichlorodienelactone lactonohydrolase (EC 3.1.1.45), no gene assigned.
- 4-Carboxymethylenebut-2-en-4-olide + H2O -> H+ + Maleylacetate in the cytosol. 4-Carboxymethylenebut-2-en-4-olide lactonohydrolase (EC 3.1.1.45), no gene assigned.
- Chloroacetic acid + H2O -> Cl- + Glycolate + H+ in the cytosol. Chloroacetic acid halidohydrolase (EC 3.8.1.2, 3.8.1.3), no gene assigned.